# Biosynthesis of nucleotide sugars - Tessaracoccus palaemonis
KEGG pathway tej01250
Organism: Tessaracoccus palaemonis (Prokaryotes > Bacteria > Actinomycetota > Tessaracoccus)
Projected from a reference pathway through KEGG orthologs, so not all of it need apply to this organism.
Only part of this genome's gene assignments is listed here.
Class: Pathway map

UDP-MurNAc biosynthesis, Fru-6P => UDP-MurNAc (module M00995, complete in this genome)
1. D-Fructose 6-phosphate => D-Glucosamine 6-phosphate. L-Glutamine + D-Fructose 6-phosphate <=> L-Glutamate + D-Glucosamine 6-phosphate (R00768, EC 2.6.1.16). Catalysed by glutamine---fructose-6-phosphate transaminase (isomerizing): glmS (KDB89_03615).
2. D-Glucosamine 6-phosphate => alpha-D-Glucosamine 1-phosphate. alpha-D-Glucosamine 1-phosphate <=> D-Glucosamine 6-phosphate (R02060, EC 5.4.2.10). Catalysed by phosphoglucosamine mutase: glmM (KDB89_10060).
3. alpha-D-Glucosamine 1-phosphate => N-Acetyl-alpha-D-glucosamine 1-phosphate. Acetyl-CoA + alpha-D-Glucosamine 1-phosphate <=> CoA + N-Acetyl-alpha-D-glucosamine 1-phosphate (R05332, EC 2.3.1.157). Catalysed by bifunctional UDP-N-acetylglucosamine pyrophosphorylase / glucosamine-1-phosphate N-acetyltransferase: glmU (KDB89_02950).
4. N-Acetyl-alpha-D-glucosamine 1-phosphate => UDP-N-acetyl-alpha-D-glucosamine. UTP + N-Acetyl-alpha-D-glucosamine 1-phosphate <=> Diphosphate + UDP-N-acetyl-alpha-D-glucosamine (R00416, EC 2.7.7.23). Catalysed by bifunctional UDP-N-acetylglucosamine pyrophosphorylase / glucosamine-1-phosphate N-acetyltransferase: glmU.
5. UDP-N-acetyl-alpha-D-glucosamine => UDP-N-acetyl-3-(1-carboxyvinyl)-D-glucosamine. Phosphoenolpyruvate + UDP-N-acetyl-alpha-D-glucosamine <=> UDP-N-acetyl-3-(1-carboxyvinyl)-D-glucosamine + Orthophosphate (R00660, EC 2.5.1.7). Catalysed by UDP-N-acetylglucosamine 1-carboxyvinyltransferase: KDB89_07475.
6. UDP-N-acetyl-3-(1-carboxyvinyl)-D-glucosamine => UDP-N-acetylmuramate. UDP-N-acetylmuramate + NAD+ <=> UDP-N-acetyl-3-(1-carboxyvinyl)-D-glucosamine + NADH + H+ (R03191, EC 1.3.1.98). Catalysed by UDP-N-acetylmuramate dehydrogenase: KDB89_10540. Alternatively: UDP-N-acetylmuramate + NADP+ <=> UDP-N-acetyl-3-(1-carboxyvinyl)-D-glucosamine + NADPH + H+ (R03192, EC 1.3.1.98). Catalysed by UDP-N-acetylmuramate dehydrogenase: KDB89_10540.

UDP-Glc biosynthesis, Glc => UDP-Glc (module M00549, complete in this genome)
1. alpha-D-Glucose => alpha-D-Glucose 6-phosphate. ATP + alpha-D-Glucose <=> ADP + alpha-D-Glucose 6-phosphate (R01786, EC 2.7.1.2). Catalysed by glucokinase: KDB89_00945. Alternatively: Polyphosphate + alpha-D-Glucose <=> Polyphosphate + alpha-D-Glucose 6-phosphate (R02189, EC 2.7.1.63). Catalysed by polyphosphate glucokinase: KDB89_12565.
2. alpha-D-Glucose 6-phosphate => D-Glucose 1-phosphate. D-Glucose 1-phosphate <=> alpha-D-Glucose 6-phosphate (R00959, EC 5.4.2.2). Catalysed by phosphoglucomutase: pgm (KDB89_06435).
3. D-Glucose 1-phosphate => UDP-glucose. UTP + D-Glucose 1-phosphate <=> Diphosphate + UDP-glucose (R00289, EC 2.7.7.9). Catalysed by UTP--glucose-1-phosphate uridylyltransferase: KDB89_02640.

dTDP-L-Rha biosynthesis, Glc-1P => dTDP-L-Rha (module M00793, complete in this genome)
1. D-Glucose 1-phosphate => dTDP-glucose. dTTP + D-Glucose 1-phosphate <=> Diphosphate + dTDP-glucose (R02328, EC 2.7.7.24). Catalysed by glucose-1-phosphate thymidylyltransferase: rfbA (KDB89_01220), KDB89_14220.
2. dTDP-glucose => dTDP-4-oxo-6-deoxy-D-glucose. dTDP-glucose <=> dTDP-4-oxo-6-deoxy-D-glucose + H2O (R06513, EC 4.2.1.46). Catalysed by dTDP-glucose 4,6-dehydratase: rfbB (KDB89_01225).
3. dTDP-4-oxo-6-deoxy-D-glucose <=> dTDP-4-dehydro-beta-L-rhamnose (R06514, EC 5.1.3.13). Catalysed by dTDP-4-dehydrorhamnose 3,5-epimerase/reductase: KDB89_01230.
4. dTDP-4-dehydro-beta-L-rhamnose => dTDP-L-rhamnose. dTDP-L-rhamnose + NADP+ <=> dTDP-4-dehydro-beta-L-rhamnose + NADPH + H+ (R02777, EC 1.1.1.133). Catalysed by dTDP-4-dehydrorhamnose 3,5-epimerase/reductase: KDB89_01230.

GDP-Man biosynthesis, Fru-6P => GDP-Man (module M01000, complete in this genome)
1. D-Fructose 6-phosphate <=> D-Mannose 6-phosphate. D-Mannose 6-phosphate <=> D-Fructose 6-phosphate (R00772, EC 5.3.1.8). Catalysed by mannose-6-phosphate isomerase: manA (KDB89_01180), manA (KDB89_02420).
2. D-Mannose 6-phosphate <=> D-Mannose 1-phosphate (R01818, EC 5.4.2.8). Catalysed by phosphomannomutase: KDB89_04105, manB (KDB89_04265).
3. D-Mannose 1-phosphate => GDP-mannose. GTP + D-Mannose 1-phosphate <=> Diphosphate + GDP-mannose (R00885, EC 2.7.7.13). Catalysed by mannose-1-phosphate guanylyltransferase: KDB89_04230.

GDP-L-Fuc biosynthesis, GDP-Man => GDP-L-Fuc (module M01016, complete in this genome)
1. GDP-mannose => GDP-4-dehydro-6-deoxy-D-mannose. GDP-mannose <=> GDP-4-dehydro-6-deoxy-D-mannose + H2O (R00888, EC 4.2.1.47). Catalysed by GDPmannose 4,6-dehydratase: gmd (KDB89_02745).
2. GDP-4-dehydro-6-deoxy-D-mannose => GDP-L-fucose. GDP-L-fucose + NADP+ <=> GDP-4-dehydro-6-deoxy-D-mannose + NADPH + H+ (R05692, EC 1.1.1.271). Catalysed by GDP-L-fucose synthase: KDB89_02740.

UDP-Galf biosynthesis, UDP-Glc => UDP-Galf (module M01004, complete in this genome)
1. UDP-glucose <=> UDP-alpha-D-galactose (R00291, EC 5.1.3.2). Catalysed by UDP-glucose 4-epimerase: galE (KDB89_00380).
2. UDP-alpha-D-galactose <=> UDP-alpha-D-galactofuranose (R00505, EC 5.4.99.9). Catalysed by UDP-galactopyranose mutase: KDB89_01045.

Further reactions
UDP-glucose => UDP-glucuronate. UDP-glucose + H2O + 2 NAD+ <=> UDP-glucuronate + 2 NADH + 2 H+ (R00286, EC 1.1.1.22). Catalysed by UDPglucose 6-dehydrogenase: KDB89_01035, KDB89_12580.
alpha-D-Galactose => alpha-D-Galactose 1-phosphate. ATP + alpha-D-Galactose <=> ADP + alpha-D-Galactose 1-phosphate (R01092, EC 2.7.1.6). Catalysed by galactokinase: galK (KDB89_06260).
D-Glucose 1-phosphate => ADP-glucose. ATP + D-Glucose 1-phosphate <=> Diphosphate + ADP-glucose (R00948, EC 2.7.7.27). Catalysed by glucose-1-phosphate adenylyltransferase: glgC (KDB89_03515).
alpha-D-Glucose 6-phosphate <=> D-Fructose 6-phosphate (R13199, EC 5.3.1.9). Catalysed by glucose-6-phosphate isomerase: pgi (KDB89_12590).
UDP-L-arabinose <=> UDP-L-arabinofuranose (R09009, EC 5.4.99.9). Catalysed by UDP-galactopyranose mutase: KDB89_01045.
D-Fructose => D-Fructose 6-phosphate. ATP + D-Fructose <=> ADP + D-Fructose 6-phosphate (R00760, EC 2.7.1.4). Catalysed by fructokinase: KDB89_08605.

Modules complete in this genome
UDP-Glc biosynthesis, Glc => UDP-Glc (M00549)
dTDP-L-Rha biosynthesis, Glc-1P => dTDP-L-Rha (M00793)
UDP-GlcNAc biosynthesis, prokaryotes, Fru-6P => UDP-GlcNAc (M00909)
UDP-MurNAc biosynthesis, Fru-6P => UDP-MurNAc (M00995)
GDP-L-Fuc biosynthesis, GDP-Man => GDP-L-Fuc (M01016)
UDP-Galf biosynthesis, UDP-Glc => UDP-Galf (M01004)
GDP-Man biosynthesis, Fru-6P => GDP-Man (M01000)
